Sterol Biosynthesis in Streptococcus pyogenes
Subsystem of iJL480 (Fxe/biomodels), a genome-scale metabolic model of Streptococcus pyogenes. It holds 3 reactions and 3 genes.
The model file names no subsystems; reactions are grouped by the subsystem or pathway that their identifiers have in BiGG, VMH, KEGG or MetaCyc, so a group may be only a fragment of its pathway.

reaction | equation | compartment | EC | gene rule | PMID
phosphomevalonate kinase | (R)-5-Phosphomevalonate + ATP => (R)-5-Diphosphomevalonate + ADP | cytosol | 2.7.4.2 | Spy49_0692 | -
diphosphomevalonate decarboxylase | (R)-5-Diphosphomevalonate + ATP => ADP + CO2 + Isopentenyl diphosphate + Phosphate | cytosol | 4.1.1.33 | Spy49_0691 | -
Hydroxymethylglutaryl CoA reductase | CoA + (R)-Mevalonate + 2 NADP+ <=> 2 H+ + Hydroxymethylglutaryl-CoA + 2 NADPH | cytosol | 1.1.1.34 | Spy49_0694c | -